One subsystem of iHQW-TK_v2 (1) (AlCenme1/SM-GSMM-H.walsbyi), a genome-scale metabolic model of an organism or community that the file does not name: 1 reaction.
The model file names no subsystems; reactions are grouped by the subsystem or pathway that their identifiers have in BiGG, VMH, KEGG or MetaCyc, so a group may be only a fragment of its pathway.

Boundary reactions, extracellular space, both ways: Sodium.

Subsystem: gamma-butyrobetaine degradation III